Glycine, serine, alanine, and threonine metabolism in Acinetobacter calcoaceticus DSM 30006 CIP 81 8
Subsystem of AGORA2 Acinetobacter calcoaceticus DSM 30006 CIP 81 8, a genome-scale metabolic model of Acinetobacter calcoaceticus DSM 30006 CIP 81 8, version 2.01. It holds 21 reactions and 24 genes.

reaction | equation | compartment | EC | gene rule | PMID
Aminoacetone:Oxygen Oxidoreductase (Deaminating) (Flavin-Containing) | ammonioacetone + H2O + O2 => Hydrogen peroxide + methylglyoxal + Ammonium | cytosol | 1.4.3.21, 1.4.3.4, 1.4.3.6 | F936_RS09070 | -
aspartate kinase, irreversible | L-aspartate + ATP => 4-Phospho-L-aspartate + ADP | cytosol | - | F936_RS13615 | -
aspartate-semialdehyde dehydrogenase | L-Aspartate 4-semialdehyde + NADP+ + phosphate <=> 4-Phospho-L-aspartate + H+ + NADPH | cytosol | 1.2.1.11 | F936_RS03515 | -
choline dehydrogenase | Choline + NAD+ => betaine aldehyde + H+ + NADH | cytosol | 1.1.1.-, 1.1.1.1 | F936_RS14710 | -
betaine-aldehyde dehydrogenase | betaine aldehyde + H2O + NAD+ => glycine betaine + 2 H+ + NADH | cytosol | 1.2.1.8 | F936_RS14705 | -
betaine-aldehyde dehydrogenase | betaine aldehyde + H2O + NADP+ => glycine betaine + 2 H+ + NADPH | cytosol | 1.2.1.8 | F936_RS14705 | -
glycerate dehydrogenase | H+ + 3-hydroxypyruvate + NADH <=> D-glycerate + NAD+ | cytosol | 1.1.1.29 | F936_RS06925 | -
Glycerate dehydrogenase (NADP) | H+ + 3-hydroxypyruvate + NADPH <=> D-glycerate + NADP+ | cytosol | 1.1.1.79, 1.1.1.81 | F936_RS06925 | -
homoserine dehydrogenase (NADH) | L-homoserine + NAD+ <=> L-Aspartate 4-semialdehyde + H+ + NADH | cytosol | 1.1.1.3 | F936_RS10640 or F936_RS04470 | -
homoserine dehydrogenase (NADPH) | L-homoserine + NADP+ <=> L-Aspartate 4-semialdehyde + H+ + NADPH | cytosol | 1.1.1.3 | F936_RS04470 or F936_RS10640 | -
homoserine kinase | ATP + L-homoserine => ADP + H+ + O-phosphonato-L-homoserine(2-) | cytosol | 2.7.1.39 | F936_RS01170 or F936_RS17685 | -
Threonine Synthase | H2O + O-phosphonato-L-homoserine(2-) => phosphate + L-threonine | cytosol | 4.2.3.1 | F936_RS04475 | -
L-Threonine Deaminase | L-threonine => 2-Oxobutanoate + Ammonium | cytosol | 4.3.1.19 | F936_RS08735 or F936_RS17775 | -
3-Phospho-D-glycerateNAD+ 2-oxidoreductase | 3-Phospho-D-glycerate + NAD+ <=> 3-phosphonatooxypyruvate(3-) + H+ + NADH | cytosol | 1.1.1.95 | F936_RS00700 | -
Phosphoserine Transaminase | 3-phosphonatooxypyruvate(3-) + L-glutamate => 2-Oxoglutarate + O-Phospho-L-serine | cytosol | 2.6.1.52 | F936_RS05435 | -
Phosphoserine Phosphatase (L-Serine) | H2O + O-Phospho-L-serine => phosphate + L-serine | cytosol | 3.1.3.3 | F936_RS03605 or F936_RS01990 or F936_RS05855 or F936_RS17685 or F936_RS00120 | -
Glycine Hydroxymethyltransferase, Reversible | L-serine + 5,6,7,8-Tetrahydrofolate <=> Glycine + H2O + 5,10-Methylenetetrahydrofolate | cytosol | 2.1.2.1 | F936_RS06605 | -
glycine-cleavage complex | Glycine + H+ + Lipoylprotein => S-Aminomethyldihydrolipoylprotein + CO2 | cytosol | 1.4.4.2 | F936_RS04995 | -
glycine cleavage complex | S-Aminomethyldihydrolipoylprotein + 5,6,7,8-Tetrahydrofolate => Dihydrolipolprotein + 5,10-Methylenetetrahydrofolate + Ammonium | cytosol | 2.1.2.10 | unknown gene and F936_RS11370 | -
glycine-cleavage complex | Dihydrolipolprotein + NAD+ => H+ + Lipoylprotein + NADH | cytosol | 1.8.1.4 | F936_RS18495 or (F936_RS04995 and F936_RS11370) or unknown genes and F936_RS11370) | -
d_Serine deaminase | D-serine => Ammonium + Pyruvate | cytosol | 4.3.1.18 | F936_RS14465 | -

Genes: F936_RS09070, F936_RS03515, F936_RS13615, F936_RS14705, F936_RS14710, F936_RS04995, F936_RS11370, F936_RS18495, F936_RS06605, F936_RS06925, F936_RS10640, F936_RS04470, F936_RS01170, F936_RS17685, F936_RS00700, F936_RS05435, F936_RS03605, F936_RS01990, F936_RS05855, F936_RS00120, F936_RS14465, F936_RS08735, F936_RS17775, F936_RS04475